One subsystem of Path2Models BMID000000141782, a genome-scale metabolic model of Methanoculleus marisnigri (strain ATCC 35101 / DSM 1498 / JR1): 2 reactions and 3 genes.
The model assigns no subsystems; reactions are grouped by the KEGG pathway of their KEGG reaction, so a group may be only a fragment of its pathway. Arrows are two-way because the pipeline did not curate directions.

- diphosphate(3-) + AMP + Sem-tRNA(Met) <=> L-selenomethionine + ATP + tRNA(Met) in the intracellular. Selenomethionine:tRNAMet ligase (AMP-forming) (EC 6.1.1.10), encoded by metG [Memar_2013].
- 5 H(+) + L-selenomethionine + tetrahydropteroyltri-L-glutamate(4-) <=> 5 H(+) + selenohomocysteine + 5-methyltetrahydropteroyltri-L-glutamate(4-) in the intracellular. 5-methyltetrahydropteroyltri-L-glutamate:L-selenohomocysteine Se-methyltransferase (EC 2.1.1.13, 2.1.1.14), encoded by MEMAR_RS10625 [Memar_2152] or MetaCyc_GH7L_2203_MONOMER.

Genes: metG, MEMAR_RS10625, MetaCyc_GH7L_2203_MONOMER

Subsystem: Selenocompound metabolism